Valine, leucine and isoleucine degradation in Xanthomonas campestris pv. campestris str. ATCC 33913
Subsystem of Xanthomonas_campestris_pv._campestris_str._ATCC_33913_SEED_model (yw595/SEED), a genome-scale metabolic model of Xanthomonas campestris pv. campestris str. ATCC 33913. It holds 23 reactions and 20 genes.
The model file names no subsystems; reactions are grouped by the subsystem or pathway that their identifiers have in BiGG, VMH, KEGG or MetaCyc, so a group may be only a fragment of its pathway.

1. L-Isoleucine:2-oxoglutarate aminotransferase, EC 2.6.1.42
   2-Oxoglutarate + L-Isoleucine ⇌ L-Glutamate + 3MOP  (cytosol)
   Genes: peg.924

2. L-Leucine:2-oxoglutarate aminotransferase, EC 2.6.1.6
   2-Oxoglutarate + L-Leucine ⇌ L-Glutamate + 4MOP  (cytosol)
   Genes: peg.924

3. L-Valine:2-oxoglutarate aminotransferase, EC 2.6.1.6
   2-Oxoglutarate + L-Valine ⇌ L-Glutamate + 3-Methyl-2-oxobutanoate  (cytosol)
   Genes: peg.924

4. rxn07430, EC 1.2.4.4
   TPP + H+ + 3-Methyl-2-oxobutanoate → CO2 + 2-Methyl-1-hydroxypropyl-TPP  (cytosol)
   Genes: peg.472 and peg.473

5. rxn07431, EC 1.2.4.4
   Lipoamide + 2-Methyl-1-hydroxypropyl-TPP ⇌ TPP + S-(2-Methylpropionyl)-dihydrolipoamide  (cytosol)
   Genes: peg.472 and peg.473

6. rxn07435, EC 1.2.4.4
   Lipoamide + 2-Methyl-1-hydroxybutyl-TPP ⇌ TPP + S-(2-Methylbutanoyl)-dihydrolipoamide-E  (cytosol)
   Genes: peg.472 and peg.473

7. rxn07434, EC 1.2.4.4
   TPP + H+ + 3MOP → CO2 + 2-Methyl-1-hydroxybutyl-TPP  (cytosol)
   Genes: peg.472 and peg.473

8. rxn07432, EC 1.2.4.4
   TPP + H+ + 4MOP → CO2 + 3-Methyl-1-hydroxybutyl-TPP  (cytosol)
   Genes: peg.472 and peg.473

9. rxn07433, EC 1.2.4.4
   Lipoamide + 3-Methyl-1-hydroxybutyl-TPP ⇌ TPP + S-(3-Methylbutanoyl)-dihydrolipoamide-E  (cytosol)
   Genes: peg.472 and peg.473

10. 3-methylbutanoyl-CoA:enzyme N6-(dihydrolipoyl)lysine, EC 2.3.1.168
   Dihydrolipoamide + Isovaleryl-CoA ⇌ CoA + S-(3-Methylbutanoyl)-dihydrolipoamide-E  (cytosol)
   Genes: peg.470

11. (S)-2-methylbutanoyl-CoA:enzyme N6-(dihydrolipoyl)lysine, EC 2.3.1.168
   Dihydrolipoamide + 2-Methylbutyryl-CoA ⇌ CoA + S-(2-Methylbutanoyl)-dihydrolipoamide-E  (cytosol)
   Genes: peg.470

12. 2-methylpropanoyl-CoA:enzyme N6-(dihydrolipoyl)lysine, EC 2.3.1.168
   Dihydrolipoamide + Isobutyryl-CoA ⇌ CoA + S-(2-Methylpropionyl)-dihydrolipoamide  (cytosol)
   Genes: peg.470

13. L-Valine:NAD+ oxidoreductase(deaminating), EC 1.4.1.9
   H2O + NAD + L-Valine ⇌ NADH + NH3 + H+ + 3-Methyl-2-oxobutanoate  (cytosol)
   Genes: peg.1391

14. L-leucine:NAD+ oxidoreductase(deaminating), EC 1.4.1.9
   H2O + NAD + L-Leucine ⇌ NADH + NH3 + H+ + 4MOP  (cytosol)
   Genes: peg.1391

15. (S)-3-Hydroxyisobutyryl-CoA hydro-lyase, EC 4.2.1.17
   H2O + Methacrylyl-CoA ⇌ (S)-3-Hydroxyisobutyryl-CoA  (cytosol)
   Genes: (peg.1356) or (peg.1226) or (peg.881) or (peg.1646) or (peg.2114) or (peg.1352)

16. (S)-3-Hydroxyisobutyryl-CoA hydrolase, EC 3.1.2.4
   H2O + (S)-3-Hydroxyisobutyryl-CoA → CoA + H+ + 3-Hydroxyisobutyrate  (cytosol)
   Genes: peg.1353

17. (S)-3-Hydroxy-3-methylglutaryl-CoA hydro-lyase, EC 4.2.1.18
   HMG-CoA ⇌ H2O + 3-Methylglutaconyl-CoA  (cytosol)
   Genes: peg.1957

18. 3-Methylcrotonoyl-CoA:carbon-dioxide ligase (ADP-forming), EC 6.4.1.4
   ATP + H2CO3 + Dimethylacryloyl-CoA ⇌ ADP + Phosphate + H+ + 3-Methylglutaconyl-CoA  (cytosol)
   Genes: peg.271 and peg.273

19. (2S,3S)-3-hydroxy-2-methylbutanoyl-CoA:NAD+ oxidoreductase, EC 1.1.1.35
   NAD + 2-methyl-3-hydroxy-butyryl-CoA ⇌ NADH + H+ + 2-Methylacetoacetyl-CoA  (cytosol)
   Genes: (peg.1356) or (peg.2114)

20. Propanoyl-CoA:acetyl-CoA C-acyltransferase, EC 2.3.1.16
   Acetyl-CoA + Propionyl-CoA ⇌ CoA + 2-Methylacetoacetyl-CoA  (cytosol)
   Genes: (peg.2113) or (peg.220) or (peg.1389)

21. 3-Methylbutanoyl-CoA:(acceptor) 2,3-oxidoreductase, EC 1.3.99.3
   FAD + Isovaleryl-CoA ⇌ FADH2 + Dimethylacryloyl-CoA  (cytosol)
   Genes: peg.274

22. L-Alanine:3-oxopropanoate aminotransferase, EC 2.6.1.18
   L-Alanine + 3-Oxo-2-methylpropanoate ⇌ Pyruvate + L-3-Amino-isobutyrate  (cytosol)
   Genes: peg.2510

23. (2S,3S)-3-Hydroxy-2-methylbutanoyl-CoA hydro-liase, EC 4.2.1.17
   2-methyl-3-hydroxy-butyryl-CoA ⇌ H2O + Tiglyl-CoA  (cytosol)
   Genes: (peg.1356) or (peg.1226) or (peg.881) or (peg.1646) or (peg.2114)

Genes: peg.924, peg.1356, peg.1226, peg.881, peg.1646, peg.2114, peg.1352, peg.1957, peg.472, peg.473, peg.274, peg.2113, peg.220, peg.1389, peg.1353, peg.1391, peg.271, peg.273, peg.2510, peg.470